modelSCE_SOD (edkerk/pcSecYeastSpecies): Reactions with no subsystem (part 15 of 128)
Organism: Saccharomyces cerevisiae S288C
21258 reactions and 874 genes.

- H+ + phosphatidyl-L-serine (1-16:0, 2-18:1) -> CO2 + phosphatidylethanolamine (1-16:0, 2-18:1) in the vacuolar membrane. PS decarboxylase (1-16:0, 2-18:1), vacuolar membrane, encoded by PSD2.
- H+ + phosphatidyl-L-serine (1-16:1, 2-18:1) -> CO2 + phosphatidylethanolamine (1-16:1, 2-18:1) in the vacuolar membrane. PS decarboxylase (1-16:1, 2-18:1), vacuolar membrane, encoded by PSD2.
- H+ + phosphatidyl-L-serine (1-18:0, 2-18:1) -> CO2 + phosphatidylethanolamine (1-18:0, 2-18:1) in the vacuolar membrane. PS decarboxylase (1-18:0, 2-18:1), vacuolar membrane, encoded by PSD2.
- H+ + phosphatidyl-L-serine (1-18:1, 2-18:1) -> CO2 + phosphatidylethanolamine (1-18:1, 2-18:1) in the vacuolar membrane. PS decarboxylase (1-18:1, 2-18:1), vacuolar membrane, encoded by PSD2.
- 1-phosphatidyl-1D-myo-inositol (1-16:0, 2-16:1) + ATP -> H+ + ADP + 1-phosphatidyl-1D-myo-inositol 4-phosphate (1-16:0, 2-16:1) in the vacuolar membrane. phosphatidylinositol 4-kinase (1-16:0, 2-16:1), vacuolar membrane, encoded by LSB6.
- ATP + 1-phosphatidyl-1D-myo-inositol (1-16:1, 2-16:1) -> H+ + ADP + 1-phosphatidyl-1D-myo-inositol 4-phosphate (1-16:1, 2-16:1) in the vacuolar membrane. phosphatidylinositol 4-kinase (1-16:1, 2-16:1), vacuolar membrane, encoded by LSB6.
- ATP + 1-phosphatidyl-1D-myo-inositol (1-18:0, 2-16:1) -> H+ + ADP + 1-phosphatidyl-1D-myo-inositol 4-phosphate (1-18:0, 2-16:1) in the vacuolar membrane. phosphatidylinositol 4-kinase (1-18:0, 2-16:1), vacuolar membrane, encoded by LSB6.
- ATP + 1-phosphatidyl-1D-myo-inositol (1-18:1, 2-16:1) -> H+ + ADP + 1-phosphatidyl-1D-myo-inositol 4-phosphate (1-18:1, 2-16:1) in the vacuolar membrane. phosphatidylinositol 4-kinase (1-18:1, 2-16:1), vacuolar membrane, encoded by LSB6.
- ATP + 1-phosphatidyl-1D-myo-inositol (1-16:0, 2-18:1) -> H+ + ADP + 1-phosphatidyl-1D-myo-inositol 4-phosphate (1-16:0, 2-18:1) in the vacuolar membrane. phosphatidylinositol 4-kinase (1-16:0, 2-18:1), vacuolar membrane, encoded by LSB6.
- ATP + 1-phosphatidyl-1D-myo-inositol (1-16:1, 2-18:1) -> H+ + ADP + 1-phosphatidyl-1D-myo-inositol 4-phosphate (1-16:1, 2-18:1) in the vacuolar membrane. phosphatidylinositol 4-kinase (1-16:1, 2-18:1), vacuolar membrane, encoded by LSB6.
- ATP + 1-phosphatidyl-1D-myo-inositol (1-18:0, 2-18:1) -> H+ + ADP + 1-phosphatidyl-1D-myo-inositol 4-phosphate (1-18:0, 2-18:1) in the vacuolar membrane. phosphatidylinositol 4-kinase (1-18:0, 2-18:1), vacuolar membrane, encoded by LSB6.
- ATP + 1-phosphatidyl-1D-myo-inositol (1-18:1, 2-18:1) -> H+ + ADP + 1-phosphatidyl-1D-myo-inositol 4-phosphate (1-18:1, 2-18:1) in the vacuolar membrane. phosphatidylinositol 4-kinase (1-18:1, 2-18:1), vacuolar membrane, encoded by LSB6.
- ATP + 1-phosphatidyl-1D-myo-inositol (1-16:0, 2-16:1) -> H+ + ADP + 1-phosphatidyl-1D-myo-inositol 4-phosphate (1-16:0, 2-16:1) in the nucleus. phosphatidylinositol 4-kinase (1-16:0, 2-16:1), nucleus, encoded by PIK1.
- ATP + 1-phosphatidyl-1D-myo-inositol 4-phosphate (1-16:0, 2-16:1) -> H+ + ADP + 1-phosphatidyl-1D-myo-inositol 4,5-bisphosphate (1-16:0, 2-16:1) in the nucleus. PI 4-P 5-kinase (1-16:0, 2-16:1), nucleus, encoded by MSS4.
- H2O + 1-phosphatidyl-1D-myo-inositol 4,5-bisphosphate (1-16:0, 2-16:1) -> H+ + 1D-myo-inositol 1,4,5-trisphosphate + diglyceride (1-16:0, 2-16:1) in the nucleus. PI 4,5-P2 phospholipase C (1-16:0, 2-16:1), nucleus, encoded by PLC1.
- ATP + H+ + 1D-myo-inositol 1,4,5-trisphosphate -> ADP + 1D-myo-inositol 1,4,5,6-tetrakisphosphate in the nucleus. inositol-1,4,5-triphosphate 6-kinase, nucleus, encoded by ARG82.
- ATP + H+ + 1D-myo-inositol 1,4,5,6-tetrakisphosphate -> ADP + myo-inositol 1,3,4,5,6-pentakisphosphate in the nucleus. inositol-1,4,5,6- tetrakisphosphate 3-kinase, nucleus, encoded by ARG82.
- ATP + H+ + myo-inositol 1,3,4,5,6-pentakisphosphate -> ADP + myo-inositol hexakisphosphate in the nucleus. inositol-1,3,4,5,6-pentakisphosphate 2-kinase, encoded by IPK1.
- ATP + H+ + 1D-myo-inositol 1,4,5-trisphosphate -> ADP + 1D-myo-inositol 1,3,4,5-tetrakisphosphate in the nucleus. inositol-1,4,5-trisphosphate 3-kinase, nucleus, encoded by ARG82.
- ATP + H+ + 1D-myo-inositol 1,3,4,5-tetrakisphosphate -> ADP + myo-inositol 1,3,4,5,6-pentakisphosphate in the nucleus. inositol-1,3,4,5-triphosphate 6-kinase, nucleus, encoded by ARG82.
- ATP + 1-phosphatidyl-1D-myo-inositol (1-16:1, 2-16:1) -> H+ + ADP + 1-phosphatidyl-1D-myo-inositol 4-phosphate (1-16:1, 2-16:1) in the nucleus. phosphatidylinositol 4-kinase (1-16:1, 2-16:1), nucleus, encoded by PIK1.
- ATP + 1-phosphatidyl-1D-myo-inositol 4-phosphate (1-16:1, 2-16:1) -> H+ + ADP + 1-phosphatidyl-1D-myo-inositol 4,5-bisphosphate (1-16:1, 2-16:1) in the nucleus. PI 4-P 5-kinase (1-16:1, 2-16:1), nucleus, encoded by MSS4.
- H2O + 1-phosphatidyl-1D-myo-inositol 4,5-bisphosphate (1-16:1, 2-16:1) -> H+ + 1D-myo-inositol 1,4,5-trisphosphate + diglyceride (1-16:1, 2-16:1) in the nucleus. PI 4,5-P2 phospholipase C (1-16:1, 2-16:1), nucleus, encoded by PLC1.
- ATP + 1-phosphatidyl-1D-myo-inositol (1-18:0, 2-16:1) -> H+ + ADP + 1-phosphatidyl-1D-myo-inositol 4-phosphate (1-18:0, 2-16:1) in the nucleus. phosphatidylinositol 4-kinase (1-18:0, 2-16:1), nucleus, encoded by PIK1.
- ATP + 1-phosphatidyl-1D-myo-inositol 4-phosphate (1-18:0, 2-16:1) -> H+ + ADP + 1-phosphatidyl-1D-myo-inositol 4,5-bisphosphate (1-18:0, 2-16:1) in the nucleus. PI 4-P 5-kinase (1-18:0, 2-16:1), nucleus, encoded by MSS4.
- H2O + 1-phosphatidyl-1D-myo-inositol 4,5-bisphosphate (1-18:0, 2-16:1) -> H+ + 1D-myo-inositol 1,4,5-trisphosphate + diglyceride (1-18:0, 2-16:1) in the nucleus. PI 4,5-P2 phospholipase C (1-18:0, 2-16:1), nucleus, encoded by PLC1.
- ATP + 1-phosphatidyl-1D-myo-inositol (1-18:1, 2-16:1) -> H+ + ADP + 1-phosphatidyl-1D-myo-inositol 4-phosphate (1-18:1, 2-16:1) in the nucleus. phosphatidylinositol 4-kinase (1-18:1, 2-16:1), nucleus, encoded by PIK1.
- ATP + 1-phosphatidyl-1D-myo-inositol 4-phosphate (1-18:1, 2-16:1) -> H+ + ADP + 1-phosphatidyl-1D-myo-inositol 4,5-bisphosphate (1-18:1, 2-16:1) in the nucleus. PI 4-P 5-kinase (1-18:1, 2-16:1), nucleus, encoded by MSS4.
- H2O + 1-phosphatidyl-1D-myo-inositol 4,5-bisphosphate (1-18:1, 2-16:1) -> H+ + 1D-myo-inositol 1,4,5-trisphosphate + diglyceride (1-18:1, 2-16:1) in the nucleus. PI 4,5-P2 phospholipase C (1-18:1, 2-16:1), nucleus, encoded by PLC1.
- ATP + 1-phosphatidyl-1D-myo-inositol (1-16:0, 2-18:1) -> H+ + ADP + 1-phosphatidyl-1D-myo-inositol 4-phosphate (1-16:0, 2-18:1) in the nucleus. phosphatidylinositol 4-kinase (1-16:0, 2-18:1), nucleus, encoded by PIK1.
- ATP + 1-phosphatidyl-1D-myo-inositol 4-phosphate (1-16:0, 2-18:1) -> H+ + ADP + 1-phosphatidyl-1D-myo-inositol 4,5-bisphosphate (1-16:0, 2-18:1) in the nucleus. PI 4-P 5-kinase (1-16:0, 2-18:1), nucleus, encoded by MSS4.
- H2O + 1-phosphatidyl-1D-myo-inositol 4,5-bisphosphate (1-16:0, 2-18:1) -> H+ + 1D-myo-inositol 1,4,5-trisphosphate + diglyceride (1-16:0, 2-18:1) in the nucleus. PI 4,5-P2 phospholipase C (1-16:0, 2-18:1), nucleus, encoded by PLC1.
- ATP + 1-phosphatidyl-1D-myo-inositol (1-16:1, 2-18:1) -> H+ + ADP + 1-phosphatidyl-1D-myo-inositol 4-phosphate (1-16:1, 2-18:1) in the nucleus. phosphatidylinositol 4-kinase (1-16:1, 2-18:1), nucleus, encoded by PIK1.
- ATP + 1-phosphatidyl-1D-myo-inositol 4-phosphate (1-16:1, 2-18:1) -> H+ + ADP + 1-phosphatidyl-1D-myo-inositol 4,5-bisphosphate (1-16:1, 2-18:1) in the nucleus. PI 4-P 5-kinase (1-16:1, 2-18:1), nucleus, encoded by MSS4.
- H2O + 1-phosphatidyl-1D-myo-inositol 4,5-bisphosphate (1-16:1, 2-18:1) -> H+ + 1D-myo-inositol 1,4,5-trisphosphate + diglyceride (1-16:1, 2-18:1) in the nucleus. PI 4,5-P2 phospholipase C (1-16:1, 2-18:1), nucleus, encoded by PLC1.
- ATP + 1-phosphatidyl-1D-myo-inositol (1-18:0, 2-18:1) -> H+ + ADP + 1-phosphatidyl-1D-myo-inositol 4-phosphate (1-18:0, 2-18:1) in the nucleus. phosphatidylinositol 4-kinase (1-18:0, 2-18:1), nucleus, encoded by PIK1.
- ATP + 1-phosphatidyl-1D-myo-inositol 4-phosphate (1-18:0, 2-18:1) -> H+ + ADP + 1-phosphatidyl-1D-myo-inositol 4,5-bisphosphate (1-18:0, 2-18:1) in the nucleus. PI 4-P 5-kinase (1-18:0, 2-18:1), nucleus, encoded by MSS4.
- H2O + 1-phosphatidyl-1D-myo-inositol 4,5-bisphosphate (1-18:0, 2-18:1) -> H+ + 1D-myo-inositol 1,4,5-trisphosphate + diglyceride (1-18:0, 2-18:1) in the nucleus. PI 4,5-P2 phospholipase C (1-18:0, 2-18:1), nucleus, encoded by PLC1.
- ATP + 1-phosphatidyl-1D-myo-inositol (1-18:1, 2-18:1) -> H+ + ADP + 1-phosphatidyl-1D-myo-inositol 4-phosphate (1-18:1, 2-18:1) in the nucleus. phosphatidylinositol 4-kinase (1-18:1, 2-18:1), nucleus, encoded by PIK1.
- ATP + 1-phosphatidyl-1D-myo-inositol 4-phosphate (1-18:1, 2-18:1) -> H+ + ADP + 1-phosphatidyl-1D-myo-inositol 4,5-bisphosphate (1-18:1, 2-18:1) in the nucleus. PI 4-P 5-kinase (1-18:1, 2-18:1), nucleus, encoded by MSS4.
- H2O + 1-phosphatidyl-1D-myo-inositol 4,5-bisphosphate (1-18:1, 2-18:1) -> H+ + 1D-myo-inositol 1,4,5-trisphosphate + diglyceride (1-18:1, 2-18:1) in the nucleus. PI 4,5-P2 phospholipase C (1-18:1, 2-18:1), nucleus, encoded by PLC1.
- 1-phosphatidyl-1D-myo-inositol (1-16:0, 2-16:1) + ATP -> H+ + ADP + 1-phosphatidyl-1D-myo-inositol 3-phosphate (1-16:0, 2-16:1) in the vacuolar membrane. phosphatidylinositol 3-kinase (1-16:0, 2-16:1), vacuolar membrane, encoded by VPS15 and VPS34.
- ATP + 1-phosphatidyl-1D-myo-inositol 3-phosphate (1-16:0, 2-16:1) -> H+ + ADP + 1-phosphatidyl-1D-myo-inositol 3,5-bisphosphate (1-16:0, 2-16:1) in the vacuolar membrane. PI 3-P 5-kinase (1-16:0, 2-16:1), vacuolar membrane, encoded by FAB1.
- H2O + 1-phosphatidyl-1D-myo-inositol 3,5-bisphosphate (1-16:0, 2-16:1) -> phosphate + 1-phosphatidyl-1D-myo-inositol 3-phosphate (1-16:0, 2-16:1) in the vacuolar membrane. PI 3,5-P2 phosphatase (1-16:0, 2-16:1), vacuolar membrane, encoded by VAC14 and FIG4.
- ATP + 1-phosphatidyl-1D-myo-inositol (1-16:1, 2-16:1) -> H+ + ADP + 1-phosphatidyl-1D-myo-inositol 3-phosphate (1-16:1, 2-16:1) in the vacuolar membrane. phosphatidylinositol 3-kinase (1-16:1, 2-16:1), vacuolar membrane, encoded by VPS15 and VPS34.
- ATP + 1-phosphatidyl-1D-myo-inositol 3-phosphate (1-16:1, 2-16:1) -> H+ + ADP + 1-phosphatidyl-1D-myo-inositol 3,5-bisphosphate (1-16:1, 2-16:1) in the vacuolar membrane. PI 3-P 5-kinase (1-16:1, 2-16:1), vacuolar membrane, encoded by FAB1.
- H2O + 1-phosphatidyl-1D-myo-inositol 3,5-bisphosphate (1-16:1, 2-16:1) -> phosphate + 1-phosphatidyl-1D-myo-inositol 3-phosphate (1-16:1, 2-16:1) in the vacuolar membrane. PI 3,5-P2 phosphatase (1-16:1, 2-16:1), vacuolar membrane, encoded by VAC14 and FIG4.
- ATP + 1-phosphatidyl-1D-myo-inositol (1-18:0, 2-16:1) -> H+ + ADP + 1-phosphatidyl-1D-myo-inositol 3-phosphate (1-18:0, 2-16:1) in the vacuolar membrane. phosphatidylinositol 3-kinase (1-18:0, 2-16:1), vacuolar membrane, encoded by VPS15 and VPS34.
- ATP + 1-phosphatidyl-1D-myo-inositol 3-phosphate (1-18:0, 2-16:1) -> H+ + ADP + 1-phosphatidyl-1D-myo-inositol 3,5-bisphosphate (1-18:0, 2-16:1) in the vacuolar membrane. PI 3-P 5-kinase (1-18:0, 2-16:1), vacuolar membrane, encoded by FAB1.
- H2O + 1-phosphatidyl-1D-myo-inositol 3,5-bisphosphate (1-18:0, 2-16:1) -> phosphate + 1-phosphatidyl-1D-myo-inositol 3-phosphate (1-18:0, 2-16:1) in the vacuolar membrane. PI 3,5-P2 phosphatase (1-18:0, 2-16:1), vacuolar membrane, encoded by VAC14 and FIG4.
- ATP + 1-phosphatidyl-1D-myo-inositol (1-18:1, 2-16:1) -> H+ + ADP + 1-phosphatidyl-1D-myo-inositol 3-phosphate (1-18:1, 2-16:1) in the vacuolar membrane. phosphatidylinositol 3-kinase (1-18:1, 2-16:1), vacuolar membrane, encoded by VPS15 and VPS34.
- ATP + 1-phosphatidyl-1D-myo-inositol 3-phosphate (1-18:1, 2-16:1) -> H+ + ADP + 1-phosphatidyl-1D-myo-inositol 3,5-bisphosphate (1-18:1, 2-16:1) in the vacuolar membrane. PI 3-P 5-kinase (1-18:1, 2-16:1), vacuolar membrane, encoded by FAB1.
- H2O + 1-phosphatidyl-1D-myo-inositol 3,5-bisphosphate (1-18:1, 2-16:1) -> phosphate + 1-phosphatidyl-1D-myo-inositol 3-phosphate (1-18:1, 2-16:1) in the vacuolar membrane. PI 3,5-P2 phosphatase (1-18:1, 2-16:1), vacuolar membrane, encoded by VAC14 and FIG4.
- ATP + 1-phosphatidyl-1D-myo-inositol (1-16:0, 2-18:1) -> H+ + ADP + 1-phosphatidyl-1D-myo-inositol 3-phosphate (1-16:0, 2-18:1) in the vacuolar membrane. phosphatidylinositol 3-kinase (1-16:0, 2-18:1), vacuolar membrane, encoded by VPS15 and VPS34.
- ATP + 1-phosphatidyl-1D-myo-inositol 3-phosphate (1-16:0, 2-18:1) -> H+ + ADP + 1-phosphatidyl-1D-myo-inositol 3,5-bisphosphate (1-16:0, 2-18:1) in the vacuolar membrane. PI 3-P 5-kinase (1-16:0, 2-18:1), vacuolar membrane, encoded by FAB1.
- H2O + 1-phosphatidyl-1D-myo-inositol 3,5-bisphosphate (1-16:0, 2-18:1) -> phosphate + 1-phosphatidyl-1D-myo-inositol 3-phosphate (1-16:0, 2-18:1) in the vacuolar membrane. PI 3,5-P2 phosphatase (1-16:0, 2-18:1), vacuolar membrane, encoded by VAC14 and FIG4.
- ATP + 1-phosphatidyl-1D-myo-inositol (1-16:1, 2-18:1) -> H+ + ADP + 1-phosphatidyl-1D-myo-inositol 3-phosphate (1-16:1, 2-18:1) in the vacuolar membrane. phosphatidylinositol 3-kinase (1-16:1, 2-18:1), vacuolar membrane, encoded by VPS15 and VPS34.
- ATP + 1-phosphatidyl-1D-myo-inositol 3-phosphate (1-16:1, 2-18:1) -> H+ + ADP + 1-phosphatidyl-1D-myo-inositol 3,5-bisphosphate (1-16:1, 2-18:1) in the vacuolar membrane. PI 3-P 5-kinase (1-16:1, 2-18:1), vacuolar membrane, encoded by FAB1.
- H2O + 1-phosphatidyl-1D-myo-inositol 3,5-bisphosphate (1-16:1, 2-18:1) -> phosphate + 1-phosphatidyl-1D-myo-inositol 3-phosphate (1-16:1, 2-18:1) in the vacuolar membrane. PI 3,5-P2 phosphatase (1-16:1, 2-18:1), vacuolar membrane, encoded by VAC14 and FIG4.
- ATP + 1-phosphatidyl-1D-myo-inositol (1-18:0, 2-18:1) -> H+ + ADP + 1-phosphatidyl-1D-myo-inositol 3-phosphate (1-18:0, 2-18:1) in the vacuolar membrane. phosphatidylinositol 3-kinase (1-18:0, 2-18:1), vacuolar membrane, encoded by VPS15 and VPS34.
- ATP + 1-phosphatidyl-1D-myo-inositol 3-phosphate (1-18:0, 2-18:1) -> H+ + ADP + 1-phosphatidyl-1D-myo-inositol 3,5-bisphosphate (1-18:0, 2-18:1) in the vacuolar membrane. PI 3-P 5-kinase (1-18:0, 2-18:1), vacuolar membrane, encoded by FAB1.
- H2O + 1-phosphatidyl-1D-myo-inositol 3,5-bisphosphate (1-18:0, 2-18:1) -> phosphate + 1-phosphatidyl-1D-myo-inositol 3-phosphate (1-18:0, 2-18:1) in the vacuolar membrane. PI 3,5-P2 phosphatase (1-18:0, 2-18:1), vacuolar membrane, encoded by VAC14 and FIG4.
- ATP + 1-phosphatidyl-1D-myo-inositol (1-18:1, 2-18:1) -> H+ + ADP + 1-phosphatidyl-1D-myo-inositol 3-phosphate (1-18:1, 2-18:1) in the vacuolar membrane. phosphatidylinositol 3-kinase (1-18:1, 2-18:1), vacuolar membrane, encoded by VPS15 and VPS34.
- ATP + 1-phosphatidyl-1D-myo-inositol 3-phosphate (1-18:1, 2-18:1) -> H+ + ADP + 1-phosphatidyl-1D-myo-inositol 3,5-bisphosphate (1-18:1, 2-18:1) in the vacuolar membrane. PI 3-P 5-kinase (1-18:1, 2-18:1), vacuolar membrane, encoded by FAB1.
- H2O + 1-phosphatidyl-1D-myo-inositol 3,5-bisphosphate (1-18:1, 2-18:1) -> phosphate + 1-phosphatidyl-1D-myo-inositol 3-phosphate (1-18:1, 2-18:1) in the vacuolar membrane. PI 3,5-P2 phosphatase (1-18:1, 2-18:1), vacuolar membrane, encoded by VAC14 and FIG4.
- phosphatidylcholine (1-16:0, 2-16:1) + H2O -> H+ + 1-acylglycerophosphocholine (16:0) + palmitoleate in the cell envelope. PC phospholipase B (1-16:0, 2-16:1), cell envelope, encoded by PLB1.
- H2O + 1-acylglycerophosphocholine (16:0) -> H+ + sn-glycero-3-phosphocholine + palmitate in the cell envelope. LPC phospholipase B (16:0), cell envelope, encoded by PLB1.
- H2O + phosphatidylcholine (1-16:1, 2-16:1) -> H+ + palmitoleate + 1-acylglycerophosphocholine (16:1) in the cell envelope. PC phospholipase B (1-16:1, 2-16:1), cell envelope, encoded by PLB1.
- H2O + 1-acylglycerophosphocholine (16:1) -> H+ + palmitoleate + sn-glycero-3-phosphocholine in the cell envelope. LPC phospholipase B (16:1), cell envelope, encoded by PLB1.
- H2O + phosphatidylcholine (1-18:0, 2-16:1) -> H+ + palmitoleate + 1-acylglycerophosphocholine (18:0) in the cell envelope. PC phospholipase B (1-18:0, 2-16:1), cell envelope, encoded by PLB1.
- H2O + 1-acylglycerophosphocholine (18:0) -> H+ + sn-glycero-3-phosphocholine + stearate in the cell envelope. LPC phospholipase B (18:0), cell envelope, encoded by PLB1.
- H2O + phosphatidylcholine (1-18:1, 2-16:1) -> H+ + palmitoleate + 1-acylglycerophosphocholine (18:1) in the cell envelope. PC phospholipase B (1-18:1, 2-16:1), cell envelope, encoded by PLB1.
- H2O + 1-acylglycerophosphocholine (18:1) -> H+ + oleate + sn-glycero-3-phosphocholine in the cell envelope. LPC phospholipase B (18:1), cell envelope, encoded by PLB1.
- H2O + phosphatidylcholine (1-16:0, 2-18:1) -> H+ + 1-acylglycerophosphocholine (16:0) + oleate in the cell envelope. PC phospholipase B (1-16:0, 2-18:1), cell envelope, encoded by PLB1.
- H2O + phosphatidylcholine (1-16:1, 2-18:1) -> H+ + 1-acylglycerophosphocholine (16:1) + oleate in the cell envelope. PC phospholipase B (1-16:1, 2-18:1), cell envelope, encoded by PLB1.
- H2O + phosphatidylcholine (1-18:0, 2-18:1) -> H+ + 1-acylglycerophosphocholine (18:0) + oleate in the cell envelope. PC phospholipase B (1-18:0, 2-18:1), cell envelope, encoded by PLB1.
- H2O + phosphatidylcholine (1-18:1, 2-18:1) -> H+ + 1-acylglycerophosphocholine (18:1) + oleate in the cell envelope. PC phospholipase B (1-18:1, 2-18:1), cell envelope, encoded by PLB1.
- H2O + phosphatidylethanolamine (1-16:0, 2-16:1) -> H+ + palmitoleate + 1-acylglycerophosphoethanolamine (16:0) in the cell envelope. PE phospholipase B (1-16:0, 2-16:1), cell envelope, encoded by PLB2.
- H2O + 1-acylglycerophosphoethanolamine (16:0) -> H+ + palmitate + sn-glycero-3-phosphoethanolamine in the cell envelope. LPE phospholipase B (16:0), cell envelope, encoded by PLB2.
- H2O + 1-acylglycerophosphoethanolamine (16:0) -> H+ + palmitate + sn-glycero-3-phosphoethanolamine in the cell envelope. LPE phospholipase B (16:0), cell envelope, encoded by PLB1.
- H2O + phosphatidylethanolamine (1-16:0, 2-16:1) -> H+ + palmitoleate + 1-acylglycerophosphoethanolamine (16:0) in the cell envelope. PE phospholipase B (1-16:0, 2-16:1), cell envelope, encoded by PLB1.
- H2O + phosphatidylethanolamine (1-16:1, 2-16:1) -> H+ + palmitoleate + 1-acylglycerophosphoethanolamine (16:1) in the cell envelope. PE phospholipase B (1-16:1, 2-16:1), cell envelope, encoded by PLB2.
- H2O + 1-acylglycerophosphoethanolamine (16:1) -> H+ + palmitoleate + sn-glycero-3-phosphoethanolamine in the cell envelope. LPE phospholipase B (16:1), cell envelope, encoded by PLB2.
- H2O + 1-acylglycerophosphoethanolamine (16:1) -> H+ + palmitoleate + sn-glycero-3-phosphoethanolamine in the cell envelope. LPE phospholipase B (16:1), cell envelope, encoded by PLB1.
- H2O + phosphatidylethanolamine (1-16:1, 2-16:1) -> H+ + palmitoleate + 1-acylglycerophosphoethanolamine (16:1) in the cell envelope. PE phospholipase B (1-16:1, 2-16:1), cell envelope, encoded by PLB1.
- H2O + phosphatidylethanolamine (1-18:0, 2-16:1) -> H+ + palmitoleate + 1-acylglycerophosphoethanolamine (18:0) in the cell envelope. PE phospholipase B (1-18:0, 2-16:1), cell envelope, encoded by PLB2.
- H2O + 1-acylglycerophosphoethanolamine (18:0) -> H+ + stearate + sn-glycero-3-phosphoethanolamine in the cell envelope. LPE phospholipase B (18:0), cell envelope, encoded by PLB2.
- H2O + 1-acylglycerophosphoethanolamine (18:0) -> H+ + stearate + sn-glycero-3-phosphoethanolamine in the cell envelope. LPE phospholipase B (18:0), cell envelope, encoded by PLB1.
- H2O + phosphatidylethanolamine (1-18:0, 2-16:1) -> H+ + palmitoleate + 1-acylglycerophosphoethanolamine (18:0) in the cell envelope. PE phospholipase B (1-18:0, 2-16:1), cell envelope, encoded by PLB1.
- H2O + phosphatidylethanolamine (1-18:1, 2-16:1) -> H+ + palmitoleate + 1-acylglycerophosphoethanolamine (18:1) in the cell envelope. PE phospholipase B (1-18:1, 2-16:1), cell envelope, encoded by PLB2.
- H2O + 1-acylglycerophosphoethanolamine (18:1) -> H+ + oleate + sn-glycero-3-phosphoethanolamine in the cell envelope. LPE phospholipase B (18:1), cell envelope, encoded by PLB2.
- H2O + 1-acylglycerophosphoethanolamine (18:1) -> H+ + oleate + sn-glycero-3-phosphoethanolamine in the cell envelope. LPE phospholipase B (18:1), cell envelope, encoded by PLB1.
- H2O + phosphatidylethanolamine (1-18:1, 2-16:1) -> H+ + palmitoleate + 1-acylglycerophosphoethanolamine (18:1) in the cell envelope. PE phospholipase B (1-18:1, 2-16:1), cell envelope, encoded by PLB1.
- H2O + phosphatidylethanolamine (1-16:0, 2-18:1) -> H+ + oleate + 1-acylglycerophosphoethanolamine (16:0) in the cell envelope. PE phospholipase B (1-16:0, 2-18:1), cell envelope, encoded by PLB2.
- H2O + phosphatidylethanolamine (1-16:0, 2-18:1) -> H+ + oleate + 1-acylglycerophosphoethanolamine (16:0) in the cell envelope. PE phospholipase B (1-16:0, 2-18:1), cell envelope, encoded by PLB1.
- H2O + phosphatidylethanolamine (1-16:1, 2-18:1) -> H+ + oleate + 1-acylglycerophosphoethanolamine (16:1) in the cell envelope. PE phospholipase B (1-16:1, 2-18:1), cell envelope, encoded by PLB2.
- H2O + phosphatidylethanolamine (1-16:1, 2-18:1) -> H+ + oleate + 1-acylglycerophosphoethanolamine (16:1) in the cell envelope. PE phospholipase B (1-16:1, 2-18:1), cell envelope, encoded by PLB1.
- H2O + phosphatidylethanolamine (1-18:0, 2-18:1) -> H+ + oleate + 1-acylglycerophosphoethanolamine (18:0) in the cell envelope. PE phospholipase B (1-18:0, 2-18:1), cell envelope, encoded by PLB2.
- H2O + phosphatidylethanolamine (1-18:0, 2-18:1) -> H+ + oleate + 1-acylglycerophosphoethanolamine (18:0) in the cell envelope. PE phospholipase B (1-18:0, 2-18:1), cell envelope, encoded by PLB1.
- H2O + phosphatidylethanolamine (1-18:1, 2-18:1) -> H+ + oleate + 1-acylglycerophosphoethanolamine (18:1) in the cell envelope. PE phospholipase B (1-18:1, 2-18:1), cell envelope, encoded by PLB2.
- H2O + phosphatidylethanolamine (1-18:1, 2-18:1) -> H+ + oleate + 1-acylglycerophosphoethanolamine (18:1) in the cell envelope. PE phospholipase B (1-18:1, 2-18:1), cell envelope, encoded by PLB1.
- H2O + phosphatidyl-L-serine (1-16:0, 2-16:1) -> H+ + palmitoleate + 1-acylglycerophosphoserine (16:0) in the cell envelope. PS phospholipase B (1-16:0, 2-16:1), cell envelope, encoded by PLB2.
- H2O + 1-acylglycerophosphoserine (16:0) -> H+ + palmitate + sn-glycero-3-phosphoserine in the cell envelope. LPS phospholipase B (16:0), cell envelope, encoded by PLB2.
- H2O + 1-acylglycerophosphoserine (16:0) -> H+ + palmitate + sn-glycero-3-phosphoserine in the cell envelope. LPS phospholipase B (16:0), cell envelope, encoded by PLB3.
- H2O + phosphatidyl-L-serine (1-16:0, 2-16:1) -> H+ + palmitoleate + 1-acylglycerophosphoserine (16:0) in the cell envelope. PS phospholipase B (1-16:0, 2-16:1), cell envelope, encoded by PLB3.
- H2O + phosphatidyl-L-serine (1-16:1, 2-16:1) -> H+ + palmitoleate + 1-acylglycerophosphoserine (16:1) in the cell envelope. PS phospholipase B (1-16:1, 2-16:1), cell envelope, encoded by PLB2.
- H2O + 1-acylglycerophosphoserine (16:1) -> H+ + palmitoleate + sn-glycero-3-phosphoserine in the cell envelope. LPS phospholipase B (16:1), cell envelope, encoded by PLB2.
- H2O + 1-acylglycerophosphoserine (16:1) -> H+ + palmitoleate + sn-glycero-3-phosphoserine in the cell envelope. LPS phospholipase B (16:1), cell envelope, encoded by PLB3.
- H2O + phosphatidyl-L-serine (1-16:1, 2-16:1) -> H+ + palmitoleate + 1-acylglycerophosphoserine (16:1) in the cell envelope. PS phospholipase B (1-16:1, 2-16:1), cell envelope, encoded by PLB3.
- H2O + phosphatidyl-L-serine (1-18:0, 2-16:1) -> H+ + palmitoleate + 1-acylglycerophosphoserine (18:0) in the cell envelope. PS phospholipase B (1-18:0, 2-16:1), cell envelope, encoded by PLB2.
- H2O + 1-acylglycerophosphoserine (18:0) -> H+ + stearate + sn-glycero-3-phosphoserine in the cell envelope. LPS phospholipase B (18:0), cell envelope, encoded by PLB2.
- H2O + 1-acylglycerophosphoserine (18:0) -> H+ + stearate + sn-glycero-3-phosphoserine in the cell envelope. LPS phospholipase B (18:0), cell envelope, encoded by PLB3.
- H2O + phosphatidyl-L-serine (1-18:0, 2-16:1) -> H+ + palmitoleate + 1-acylglycerophosphoserine (18:0) in the cell envelope. PS phospholipase B (1-18:0, 2-16:1), cell envelope, encoded by PLB3.
- H2O + phosphatidyl-L-serine (1-18:1, 2-16:1) -> H+ + palmitoleate + 1-acylglycerophosphoserine (18:1) in the cell envelope. PS phospholipase B (1-18:1, 2-16:1), cell envelope, encoded by PLB2.
- H2O + 1-acylglycerophosphoserine (18:1) -> H+ + oleate + sn-glycero-3-phosphoserine in the cell envelope. LPS phospholipase B (18:1), cell envelope, encoded by PLB2.
- H2O + 1-acylglycerophosphoserine (18:1) -> H+ + oleate + sn-glycero-3-phosphoserine in the cell envelope. LPS phospholipase B (18:1), cell envelope, encoded by PLB3.
- H2O + phosphatidyl-L-serine (1-18:1, 2-16:1) -> H+ + palmitoleate + 1-acylglycerophosphoserine (18:1) in the cell envelope. PS phospholipase B (1-18:1, 2-16:1), cell envelope, encoded by PLB3.
- H2O + phosphatidyl-L-serine (1-16:0, 2-18:1) -> H+ + oleate + 1-acylglycerophosphoserine (16:0) in the cell envelope. PS phospholipase B (1-16:0, 2-18:1), cell envelope, encoded by PLB2.
- H2O + phosphatidyl-L-serine (1-16:0, 2-18:1) -> H+ + oleate + 1-acylglycerophosphoserine (16:0) in the cell envelope. PS phospholipase B (1-16:0, 2-18:1), cell envelope, encoded by PLB3.
- H2O + phosphatidyl-L-serine (1-16:1, 2-18:1) -> H+ + oleate + 1-acylglycerophosphoserine (16:1) in the cell envelope. PS phospholipase B (1-16:1, 2-18:1), cell envelope, encoded by PLB2.
- H2O + phosphatidyl-L-serine (1-16:1, 2-18:1) -> H+ + oleate + 1-acylglycerophosphoserine (16:1) in the cell envelope. PS phospholipase B (1-16:1, 2-18:1), cell envelope, encoded by PLB3.
- H2O + phosphatidyl-L-serine (1-18:0, 2-18:1) -> H+ + oleate + 1-acylglycerophosphoserine (18:0) in the cell envelope. PS phospholipase B (1-18:0, 2-18:1), cell envelope, encoded by PLB2.
- H2O + phosphatidyl-L-serine (1-18:0, 2-18:1) -> H+ + oleate + 1-acylglycerophosphoserine (18:0) in the cell envelope. PS phospholipase B (1-18:0, 2-18:1), cell envelope, encoded by PLB3.
- H2O + phosphatidyl-L-serine (1-18:1, 2-18:1) -> H+ + oleate + 1-acylglycerophosphoserine (18:1) in the cell envelope. PS phospholipase B (1-18:1, 2-18:1), cell envelope, encoded by PLB2.
- H2O + phosphatidyl-L-serine (1-18:1, 2-18:1) -> H+ + oleate + 1-acylglycerophosphoserine (18:1) in the cell envelope. PS phospholipase B (1-18:1, 2-18:1), cell envelope, encoded by PLB3.
- H2O + 1-phosphatidyl-1D-myo-inositol 4,5-bisphosphate (1-16:0, 2-16:1) -> H+ + diglyceride (1-16:0, 2-16:1) + 1D-myo-inositol 1,4,5-trisphosphate in the cytoplasm. PI 4,5-P2 phospholipase C (1-16:0, 2-16:1), cytoplasm, encoded by PLC1.
- H2O + 1-phosphatidyl-1D-myo-inositol 4,5-bisphosphate (1-16:1, 2-16:1) -> H+ + 1D-myo-inositol 1,4,5-trisphosphate + diglyceride (1-16:1, 2-16:1) in the cytoplasm. PI 4,5-P2 phospholipase C (1-16:1, 2-16:1), cytoplasm, encoded by PLC1.
- H2O + 1-phosphatidyl-1D-myo-inositol 4,5-bisphosphate (1-18:0, 2-16:1) -> H+ + 1D-myo-inositol 1,4,5-trisphosphate + diglyceride (1-18:0, 2-16:1) in the cytoplasm. PI 4,5-P2 phospholipase C (1-18:0, 2-16:1), cytoplasm, encoded by PLC1.
- H2O + 1-phosphatidyl-1D-myo-inositol 4,5-bisphosphate (1-18:1, 2-16:1) -> H+ + 1D-myo-inositol 1,4,5-trisphosphate + diglyceride (1-18:1, 2-16:1) in the cytoplasm. PI 4,5-P2 phospholipase C (1-18:1, 2-16:1), cytoplasm, encoded by PLC1.
- H2O + 1-phosphatidyl-1D-myo-inositol 4,5-bisphosphate (1-16:0, 2-18:1) -> H+ + 1D-myo-inositol 1,4,5-trisphosphate + diglyceride (1-16:0, 2-18:1) in the cytoplasm. PI 4,5-P2 phospholipase C (1-16:0, 2-18:1), cytoplasm, encoded by PLC1.
- H2O + 1-phosphatidyl-1D-myo-inositol 4,5-bisphosphate (1-16:1, 2-18:1) -> H+ + 1D-myo-inositol 1,4,5-trisphosphate + diglyceride (1-16:1, 2-18:1) in the cytoplasm. PI 4,5-P2 phospholipase C (1-16:1, 2-18:1), cytoplasm, encoded by PLC1.
- H2O + 1-phosphatidyl-1D-myo-inositol 4,5-bisphosphate (1-18:0, 2-18:1) -> H+ + 1D-myo-inositol 1,4,5-trisphosphate + diglyceride (1-18:0, 2-18:1) in the cytoplasm. PI 4,5-P2 phospholipase C (1-18:0, 2-18:1), cytoplasm, encoded by PLC1.
- H2O + 1-phosphatidyl-1D-myo-inositol 4,5-bisphosphate (1-18:1, 2-18:1) -> H+ + 1D-myo-inositol 1,4,5-trisphosphate + diglyceride (1-18:1, 2-18:1) in the cytoplasm. PI 4,5-P2 phospholipase C (1-18:1, 2-18:1), cytoplasm, encoded by PLC1.
- phosphatidylcholine (1-16:0, 2-16:1) + H2O -> choline + H+ + phosphatidate (1-16:0, 2-16:1) in the cell envelope. PC phospholipase D (1-16:0, 2-16:1), cell envelope, encoded by SPO14.
- H2O + phosphatidylcholine (1-16:1, 2-16:1) -> choline + H+ + phosphatidate (1-16:1, 2-16:1) in the cell envelope. PC phospholipase D (1-16:1, 2-16:1), cell envelope, encoded by SPO14.
- H2O + phosphatidylcholine (1-18:0, 2-16:1) -> choline + H+ + phosphatidate (1-18:0, 2-16:1) in the cell envelope. PC phospholipase D (1-18:0, 2-16:1), cell envelope, encoded by SPO14.
- H2O + phosphatidylcholine (1-18:1, 2-16:1) -> choline + H+ + phosphatidate (1-18:1, 2-16:1) in the cell envelope. PC phospholipase D (1-18:1, 2-16:1), cell envelope, encoded by SPO14.
- H2O + phosphatidylcholine (1-16:0, 2-18:1) -> choline + H+ + phosphatidate (1-16:0, 2-18:1) in the cell envelope. PC phospholipase D (1-16:0, 2-18:1), cell envelope, encoded by SPO14.
- H2O + phosphatidylcholine (1-16:1, 2-18:1) -> choline + H+ + phosphatidate (1-16:1, 2-18:1) in the cell envelope. PC phospholipase D (1-16:1, 2-18:1), cell envelope, encoded by SPO14.
- H2O + phosphatidylcholine (1-18:0, 2-18:1) -> choline + H+ + phosphatidate (1-18:0, 2-18:1) in the cell envelope. PC phospholipase D (1-18:0, 2-18:1), cell envelope, encoded by SPO14.
- H2O + phosphatidylcholine (1-18:1, 2-18:1) -> choline + H+ + phosphatidate (1-18:1, 2-18:1) in the cell envelope. PC phospholipase D (1-18:1, 2-18:1), cell envelope, encoded by SPO14.
- H2O + 1-phosphatidyl-1D-myo-inositol 3-phosphate (1-16:0, 2-16:1) -> phosphate + 1-phosphatidyl-1D-myo-inositol (1-16:0, 2-16:1) in the endoplasmic reticulum membrane. PI 3-P phosphatase (1-16:0, 2-16:1), ER membrane, encoded by SAC1.
- H2O + 1-phosphatidyl-1D-myo-inositol 3-phosphate (1-16:1, 2-16:1) -> phosphate + 1-phosphatidyl-1D-myo-inositol (1-16:1, 2-16:1) in the endoplasmic reticulum membrane. PI 3-P phosphatase (1-16:1, 2-16:1), ER membrane, encoded by SAC1.
- H2O + 1-phosphatidyl-1D-myo-inositol 3-phosphate (1-18:0, 2-16:1) -> phosphate + 1-phosphatidyl-1D-myo-inositol (1-18:0, 2-16:1) in the endoplasmic reticulum membrane. PI 3-P phosphatase (1-18:0, 2-16:1), ER membrane, encoded by SAC1.
- CoA + 1-phosphatidyl-1D-myo-inositol (1-18:0, 2-16:1) -> stearoyl-CoA + sn-2-acyl-1-lysophosphatidylinositol (16:1) in the endoplasmic reticulum membrane. lysoPI acyltransferase (1-18:0, 2-16:1), ER membrane, encoded by CST26.
- malonyl-CoA + H+ + stearoyl-CoA -> CoA + CO2 + 3-oxoicosanoyl-CoA in the endoplasmic reticulum membrane. elongase II or III (3-oxoicosanoyl-CoA), encoded by ELO2.
- H+ + 3-oxoicosanoyl-CoA + NADPH -> NADP(+) + 3-hydroxyicosanoyl-CoA in the endoplasmic reticulum membrane. B-ketoacyl-CoA reductase (3-hydroxyicosanoyl-CoA), encoded by IFA38.
- 3-hydroxyicosanoyl-CoA -> H2O + trans-icos-2-enoyl-CoA in the endoplasmic reticulum membrane. B-hydroxyacyl-CoA dehydratase (trans-icos-2-enoyl-CoA), encoded by PHS1.
- H2O + trans-icos-2-enoyl-CoA -> 3-hydroxyicosanoyl-CoA in the endoplasmic reticulum membrane. B-hydroxyacyl-CoA dehydratase (trans-icos-2-enoyl-CoA), encoded by PHS1.
- H+ + NADPH + trans-icos-2-enoyl-CoA -> icosanoyl-CoA + NADP(+) in the endoplasmic reticulum membrane. trans-2-enoyl-CoA reductase (n-C20:0CoA), encoded by TSC13.
- malonyl-CoA + H+ + icosanoyl-CoA -> CoA + CO2 + 3-oxodocosanoyl-CoA in the endoplasmic reticulum membrane. elongase II or III (3-oxodocosanoyl-CoA), encoded by ELO2.
- H+ + 3-oxodocosanoyl-CoA + NADPH -> NADP(+) + 3-hydroxydocosanoyl-CoA in the endoplasmic reticulum membrane. B-ketoacyl-CoA reductase (3-hydroxydocosanoyl-CoA), encoded by IFA38.
- 3-hydroxydocosanoyl-CoA -> H2O + trans-docos-2-enoyl-CoA in the endoplasmic reticulum membrane. B-hydroxyacyl-CoA dehydratase (trans-docos-2-enoyl-CoA), encoded by PHS1.
- H2O + trans-docos-2-enoyl-CoA -> 3-hydroxydocosanoyl-CoA in the endoplasmic reticulum membrane. B-hydroxyacyl-CoA dehydratase (trans-docos-2-enoyl-CoA), encoded by PHS1.
- H+ + NADPH + trans-docos-2-enoyl-CoA -> docosanoyl-CoA + NADP(+) in the endoplasmic reticulum membrane. trans-2-enoyl-CoA reductase (n-C22:0CoA), encoded by TSC13.
- malonyl-CoA + H+ + docosanoyl-CoA -> CoA + CO2 + 3-oxotetracosanoyl-CoA in the endoplasmic reticulum membrane. elongase II or III (3-oxotetracosanoyl-CoA), encoded by ELO2.
- H+ + 3-oxotetracosanoyl-CoA + NADPH -> NADP(+) + 3-hydroxytetracosanoyl-CoA in the endoplasmic reticulum membrane. B-ketoacyl-CoA reductase (3-hydroxytetracosanoyl-CoA), encoded by IFA38.
- 3-hydroxytetracosanoyl-CoA -> H2O + trans-tetracos-2-enoyl-CoA in the endoplasmic reticulum membrane. B-hydroxyacyl-CoA dehydratase (trans-tetracos-2-enoyl-CoA), encoded by PHS1.
- H2O + trans-tetracos-2-enoyl-CoA -> 3-hydroxytetracosanoyl-CoA in the endoplasmic reticulum membrane. B-hydroxyacyl-CoA dehydratase (trans-tetracos-2-enoyl-CoA), encoded by PHS1.
- H+ + NADPH + trans-tetracos-2-enoyl-CoA -> tetracosanoyl-CoA + NADP(+) in the endoplasmic reticulum membrane. trans-2-enoyl-CoA reductase (n-C24:0CoA), encoded by TSC13.
- malonyl-CoA + H+ + tetracosanoyl-CoA -> CoA + CO2 + 3-oxohexacosanoyl-CoA in the endoplasmic reticulum membrane. elongase III (3-oxohexacosanoyl-CoA), encoded by ELO3.
- H+ + 3-oxohexacosanoyl-CoA + NADPH -> NADP(+) + (S)-3-hydroxyhexacosanoyl-CoA in the endoplasmic reticulum membrane. B-ketoacyl-CoA reductase ((S)-3-hydroxyhexacosanoyl-CoA), encoded by IFA38.
- (S)-3-hydroxyhexacosanoyl-CoA -> H2O + trans-hexacos-2-enoyl-CoA in the endoplasmic reticulum membrane. B-hydroxyacyl-CoA dehydratase (trans-hexacos-2-enoyl-CoA), encoded by PHS1.
- H2O + trans-hexacos-2-enoyl-CoA -> (S)-3-hydroxyhexacosanoyl-CoA in the endoplasmic reticulum membrane. B-hydroxyacyl-CoA dehydratase (trans-hexacos-2-enoyl-CoA), encoded by PHS1.
- H+ + NADPH + trans-hexacos-2-enoyl-CoA -> NADP(+) + hexacosanoyl-CoA in the endoplasmic reticulum membrane. trans-2-enoyl-CoA reductase (n-C26:0CoA), encoded by TSC13.
- hexacosanoyl-CoA + AMP + diphosphate -> CoA + ATP + cerotic acid in the endoplasmic reticulum membrane. fatty-acid--CoA ligase (cerotic acid), ER membrane, encoded by FAT1.
- CoA + ATP + cerotic acid -> hexacosanoyl-CoA + AMP + diphosphate in the endoplasmic reticulum membrane. fatty-acid--CoA ligase (cerotic acid), ER membrane, encoded by FAT1.
- tetracosanoyl-CoA + AMP + diphosphate -> CoA + ATP + lignoceric acid in the endoplasmic reticulum membrane. fatty-acid--CoA ligase (lignoceric acid), ER membrane, encoded by FAT1.
- CoA + ATP + lignoceric acid -> tetracosanoyl-CoA + AMP + diphosphate in the endoplasmic reticulum membrane. fatty-acid--CoA ligase (lignoceric acid), ER membrane, encoded by FAT1.
- malonyl-CoA + H+ + docosanoyl-CoA -> CoA + CO2 + 3-oxotetracosanoyl-CoA in the endoplasmic reticulum membrane. elongase II or III (3-oxotetracosanoyl-CoA), encoded by ELO3.
- docosanoyl-CoA + AMP + diphosphate -> CoA + ATP + behenate in the endoplasmic reticulum membrane. fatty-acid--CoA ligase (behenate), ER membrane, encoded by FAT1.
- CoA + ATP + behenate -> docosanoyl-CoA + AMP + diphosphate in the endoplasmic reticulum membrane. fatty-acid--CoA ligase (behenate), ER membrane, encoded by FAT1.
- malonyl-CoA + H+ + icosanoyl-CoA -> CoA + CO2 + 3-oxodocosanoyl-CoA in the endoplasmic reticulum membrane. elongase II or III (3-oxodocosanoyl-CoA), encoded by ELO3.
- malonyl-CoA + H+ + stearoyl-CoA -> CoA + CO2 + 3-oxoicosanoyl-CoA in the endoplasmic reticulum membrane. elongase II or III (3-oxoicosanoyl-CoA), encoded by ELO3.
- H+ + stearoyl-CoA + oxygen + NADH -> oleoyl-CoA + 2 H2O + NAD in the endoplasmic reticulum membrane. stearoyl-CoA desaturase (n-C18:0CoA -> n-C18:1CoA), ER membrane, encoded by OLE1.
- oleoyl-CoA + episterol -> CoA + episteryl oleate in the endoplasmic reticulum membrane. acyl-CoA:sterol acyltransferase (oleoyl-CoA:episterol), ER membrane, encoded by ARE1.
- CoA + episteryl oleate -> oleoyl-CoA + episterol in the endoplasmic reticulum membrane. acyl-CoA:sterol acyltransferase (oleoyl-CoA:episterol), ER membrane, encoded by ARE1.
- oleoyl-CoA + ergosterol -> CoA + ergosteryl oleate in the endoplasmic reticulum membrane. acyl-CoA:sterol acyltransferase (oleoyl-CoA:ergosterol), ER membrane, encoded by ARE1.
- CoA + ergosteryl oleate -> oleoyl-CoA + ergosterol in the endoplasmic reticulum membrane. acyl-CoA:sterol acyltransferase (oleoyl-CoA:ergosterol), ER membrane, encoded by ARE1.
- oleoyl-CoA + ergosterol -> CoA + ergosteryl oleate in the endoplasmic reticulum membrane. acyl-CoA:sterol acyltransferase (oleoyl-CoA:ergosterol), ER membrane, encoded by ARE2.
- CoA + ergosteryl oleate -> oleoyl-CoA + ergosterol in the endoplasmic reticulum membrane. acyl-CoA:sterol acyltransferase (oleoyl-CoA:ergosterol), ER membrane, encoded by ARE2.
- oleoyl-CoA + fecosterol -> CoA + fecosteryl oleate in the endoplasmic reticulum membrane. acyl-CoA:sterol acyltransferase (oleoyl-CoA:fecosterol), ER membrane, encoded by ARE1.
- CoA + fecosteryl oleate -> oleoyl-CoA + fecosterol in the endoplasmic reticulum membrane. acyl-CoA:sterol acyltransferase (oleoyl-CoA:fecosterol), ER membrane, encoded by ARE1.
- oleoyl-CoA + lanosterol -> CoA + lanosteryl oleate in the endoplasmic reticulum membrane. acyl-CoA:sterol acyltransferase (oleoyl-CoA:lanosterol), ER membrane, encoded by ARE1.
- CoA + lanosteryl oleate -> oleoyl-CoA + lanosterol in the endoplasmic reticulum membrane. acyl-CoA:sterol acyltransferase (oleoyl-CoA:lanosterol), ER membrane, encoded by ARE1.
- oleoyl-CoA + zymosterol -> CoA + zymosteryl oleate in the endoplasmic reticulum membrane. acyl-CoA:sterol acyltransferase (oleoyl-CoA:zymosterol), ER membrane, encoded by ARE1.